Sulfur relay system - Streptococcus salivarius JIM8777
KEGG pathway stj04122
Organism: Streptococcus salivarius JIM8777 (Prokaryotes > Bacteria > Bacilli > Streptococcus)
The steps and any description are KEGG's general ones. This genome's genes are matched to them by orthology.
Only part of this genome's gene assignments is listed here.
Class: Genetic Information Processing > Folding, sorting and degradation

Ubiquitin and ubiquitin-like proteins (Ubls) are signalling messengers that control many cellular functions, such as cell proliferation, apoptosis, and DNA repair. It is suggested that Ub-protein modification evolved from prokaryotic sulfurtransfer systems. Molybdenum cofactor (Moco) and thiamin are sulfur-containing cofactors whose biosynthesis includes a key sulfur transfer step that uses unique sulfur carrier proteins, MoaD and ThiS. Ubiquitin, MoaD, and ThiS are all structurally related proteins whose C-termini are activated through adenylation by homologous E1-like enzymes. s2T biosynthesis may share similar chemistry with Moco and thiamin synthesis. In Saccharomyces cerevisiae, Urm1 and Uba4 function as part of a ubl protein conjugation system, though they have sequence homology to bacterial sulfur-transfer enzymes and the ability to function in sulfur transfer.

Interactions and regulation (reference wiring, genes placed by orthology):
- iscS/SALIVA_1525 [iscS] activates thiI.

Genes:
- trmU (SALIVA_2062): putative tRNA (5-methylaminomethyl-2-thiouridylate)-methyltransferase [K00566; EC 2.8.1.13]
- thiI (SALIVA_0389): thiamine biosynthesis protein [K03151; EC 2.8.1.4]
- iscS (SALIVA_0388): putative cysteine desulfurase (NifS protein homolog) [K04487; EC 2.8.1.7]
- SALIVA_1525: putative cysteine desulfurase (NifS protein homolog) (Aminotransferase (Class V)) [K04487; EC 2.8.1.7]
